Cardiolipin Biosynthesis CL(22:6(4Z,7Z,10Z,13Z,16Z,19Z)/20:2(11Z,14Z)/20:2(11Z,14Z)/14:0) (SMP0331634)

Organism: Mus musculus
Category: Metabolite Pathway / Metabolic

Description:
Cardiolipin (CL) is an important component of the inner mitochondrial membrane where it constitutes about 20% of the total lipid composition. It is essential for the optimal function of numerous enzymes that are involved in mitochondrial energy metabolism (Wikipedia). Cardiolipin biosynthesis occurs mainly in the mitochondria, but there also exists an alternative synthesis route for CDP-diacylglycerol that takes place in the endoplasmic reticulum. This second route may supplement this pathway. All membrane-localized enzymes are coloured dark green in the image. First, dihydroxyacetone phosphate (or glycerone phosphate) from glycolysis is used by the cytosolic enzyme glycerol-3-phosphate dehydrogenase [NAD(+)] to synthesize sn-glycerol 3-phosphate. Second, the mitochondrial outer membrane enzyme glycerol-3-phosphate acyltransferase esterifies an acyl-group to the sn-1 position of sn-glycerol 3-phosphate to form 1-acyl-sn-glycerol 3-phosphate (lysophosphatidic acid or LPA). Third, the enzyme 1-acyl-sn-glycerol-3-phosphate acyltransferase converts LPA into phosphatidic acid (PA or 1,2-diacyl-sn-glycerol 3-phosphate) by esterifying an acyl-group to the sn-2 position of the glycerol backbone. PA is then transferred to the inner mitochondrial membrane to continue cardiolipin synthesis. Fourth, magnesium-dependent phosphatidate cytidylyltransferase catalyzes the conversion of PA into CDP-diacylglycerol. Fifth, CDP-diacylglycerol--glycerol-3-phosphate 3-phosphatidyltransferase synthesizes phosphatidylglycerophosphate (PGP). Sixth, phosphatidylglycerophosphatase and protein-tyrosine phosphatase dephosphorylates PGP to form phosphatidylglycerol (PG). Last, cardiolipin synthase catalyzes the synthesis of cardiolipin by transferring a phosphatidyl group from a second CDP-diacylglycerol to PG. It requires a divalent metal cation cofactor.

References:
PMID 3027100, PMID 3755721, PMID 3015943, PMID 1721057, PMID 16682971, PMID 16141072